Pathway: 2-Oxocarboxylic acid metabolism - Lichenicola cladoniae
KEGG pathway lck01210
Organism: Lichenicola cladoniae (Prokaryotes > Bacteria > Alphaproteobacteria > Lichenicola)
Genes are placed on KEGG's reference pathway by orthology. The organism may not use every step.
Class: Pathway map

[Valine/isoleucine biosynthesis, pyruvate => valine / 2-oxobutanoate => isoleucine (module M00019, complete in this genome)]
1. Pyruvate => (S)-2-Acetolactate. (S)-2-Acetolactate + CO2 <=> 2 Pyruvate (R00226, EC 2.2.1.6). Catalysed by acetolactate synthase I/II/III large subunit: HN018_18490; acetolactate synthase I/III small subunit: ilvN (HN018_18485).
2. (S)-2-Acetolactate <=> 3-Hydroxy-3-methyl-2-oxobutanoic acid (R05071, EC 1.1.1.86). Catalysed by ketol-acid reductoisomerase: ilvC (HN018_18480).
3. 3-Hydroxy-3-methyl-2-oxobutanoic acid => (R)-2,3-Dihydroxy-3-methylbutanoate. (R)-2,3-Dihydroxy-3-methylbutanoate + NADP+ <=> 3-Hydroxy-3-methyl-2-oxobutanoic acid + NADPH + H+ (R04440, EC 1.1.1.86). Catalysed by ketol-acid reductoisomerase: ilvC.
  Alternative to steps 2-3: (S)-2-Acetolactate => (R)-2,3-Dihydroxy-3-methylbutanoate. (R)-2,3-Dihydroxy-3-methylbutanoate + NADP+ <=> (S)-2-Acetolactate + NADPH + H+ (R04439, EC 1.1.1.86). Catalysed by ketol-acid reductoisomerase: ilvC.
4. (R)-2,3-Dihydroxy-3-methylbutanoate => 3-Methyl-2-oxobutanoic acid. (R)-2,3-Dihydroxy-3-methylbutanoate <=> 3-Methyl-2-oxobutanoic acid + H2O (R04441, EC 4.2.1.9). Catalysed by dihydroxy-acid dehydratase: ilvD (HN018_07545), ilvD (HN018_13025).
5. 3-Methyl-2-oxobutanoic acid <=> L-Valine. L-Valine + 2-Oxoglutarate <=> 3-Methyl-2-oxobutanoic acid + L-Glutamate (R01214, EC 2.6.1.42). Catalysed by branched-chain amino acid aminotransferase: HN018_11465.
6. New starting compound: 2-Oxobutanoate => (S)-2-Aceto-2-hydroxybutanoate. Pyruvate + 2-Oxobutanoate <=> (S)-2-Aceto-2-hydroxybutanoate + CO2 (R08648, EC 2.2.1.6). Catalysed by acetolactate synthase I/II/III large subunit: HN018_18490; acetolactate synthase I/III small subunit: ilvN.
7. (S)-2-Aceto-2-hydroxybutanoate <=> (R)-3-Hydroxy-3-methyl-2-oxopentanoate (R05069, EC 1.1.1.86). Catalysed by ketol-acid reductoisomerase: ilvC.
8. (R)-3-Hydroxy-3-methyl-2-oxopentanoate => (R)-2,3-Dihydroxy-3-methylpentanoate. (R)-2,3-Dihydroxy-3-methylpentanoate + NADP+ <=> (R)-3-Hydroxy-3-methyl-2-oxopentanoate + NADPH + H+ (R05068, EC 1.1.1.86). Catalysed by ketol-acid reductoisomerase: ilvC.
9. (R)-2,3-Dihydroxy-3-methylpentanoate => (S)-3-Methyl-2-oxopentanoic acid. (R)-2,3-Dihydroxy-3-methylpentanoate <=> (S)-3-Methyl-2-oxopentanoic acid + H2O (R05070, EC 4.2.1.9). Catalysed by dihydroxy-acid dehydratase: ilvD.
10. (S)-3-Methyl-2-oxopentanoic acid <=> L-Isoleucine. L-Isoleucine + 2-Oxoglutarate <=> (S)-3-Methyl-2-oxopentanoic acid + L-Glutamate (R02199, EC 2.6.1.42). Catalysed by branched-chain amino acid aminotransferase: HN018_11465.

[Citrate cycle, first carbon oxidation, oxaloacetate => 2-oxoglutarate (module M00010, complete in this genome)]
1. Oxaloacetate + Acetyl-CoA => Citrate. Citrate + CoA <=> Acetyl-CoA + H2O + Oxaloacetate (R00351, EC 2.3.3.1, 2.3.3.5). Catalysed by citrate synthase: gltA (HN018_12910); 2-methylcitrate synthase: prpC (HN018_00010).
2. Citrate => Isocitrate. Citrate <=> cis-Aconitate + H2O (R01325, EC 4.2.1.3). Catalysed by aconitate hydratase: acnA (HN018_02305). Then: Isocitrate <=> cis-Aconitate + H2O (R01900, EC 4.2.1.3). Catalysed by aconitate hydratase: acnA. Alternatively: Citrate <=> Isocitrate (R01324, EC 4.2.1.3). Catalysed by aconitate hydratase: acnA.
3. Isocitrate => 2-Oxoglutarate. Isocitrate + NADP+ <=> Oxalosuccinate + NADPH + H+ (R01899, EC 1.1.1.42). Catalysed by isocitrate dehydrogenase: HN018_16870. Then: Oxalosuccinate <=> 2-Oxoglutarate + CO2 (R00268, EC 1.1.1.42). Catalysed by isocitrate dehydrogenase: HN018_16870. Alternatively: Isocitrate + NADP+ <=> 2-Oxoglutarate + CO2 + NADPH + H+ (R00267, EC 1.1.1.42). Catalysed by isocitrate dehydrogenase: HN018_16870. Alternatively: Isocitrate + NAD+ <=> 2-Oxoglutarate + CO2 + NADH + H+ (R00709, EC 1.1.1.41). Catalysed by isocitrate dehydrogenase (NAD+): HN018_07070, HN018_22955.

[Ornithine biosynthesis, glutamate => ornithine (module M00028, complete in this genome)]
1. L-Glutamate => N-Acetyl-L-glutamate. Acetyl-CoA + L-Glutamate <=> CoA + N-Acetyl-L-glutamate (R00259, EC 2.3.1.1). Catalysed by glutamate N-acetyltransferase / amino-acid N-acetyltransferase: argJ (HN018_08140).
2. N-Acetyl-L-glutamate => N-Acetyl-L-glutamate 5-phosphate. ATP + N-Acetyl-L-glutamate <=> ADP + N-Acetyl-L-glutamate 5-phosphate (R02649, EC 2.7.2.8). Catalysed by acetylglutamate kinase: argB (HN018_09975).
3. N-Acetyl-L-glutamate 5-phosphate => N-Acetyl-L-glutamate 5-semialdehyde. N-Acetyl-L-glutamate 5-semialdehyde + Orthophosphate + NADP+ <=> N-Acetyl-L-glutamate 5-phosphate + NADPH + H+ (R03443, EC 1.2.1.38). Catalysed by N-acetyl-gamma-glutamyl-phosphate reductase: argC (HN018_08605).
4. N-Acetyl-L-glutamate 5-semialdehyde => N-Acetylornithine. N-Acetylornithine + 2-Oxoglutarate <=> N-Acetyl-L-glutamate 5-semialdehyde + L-Glutamate (R02283, EC 2.6.1.11). Catalysed by acetylornithine/N-succinyldiaminopimelate aminotransferase: HN018_17345.
5. N-Acetylornithine => L-Ornithine. N-Acetylornithine + H2O <=> Acetate + L-Ornithine (R00669, EC 3.5.1.16). Catalysed by acetylornithine deacetylase: argE (HN018_10995). Alternatively: N-Acetylornithine + L-Glutamate <=> L-Ornithine + N-Acetyl-L-glutamate (R02282, EC 2.3.1.35). Catalysed by glutamate N-acetyltransferase / amino-acid N-acetyltransferase: argJ.

[Leucine biosynthesis, 2-oxoisovalerate => 2-oxoisocaproate (module M00432, complete in this genome)]
1. 3-Methyl-2-oxobutanoic acid + Acetyl-CoA => alpha-Isopropylmalate. alpha-Isopropylmalate + CoA <=> Acetyl-CoA + 3-Methyl-2-oxobutanoic acid + H2O (R01213, EC 2.3.3.13). Catalysed by 2-isopropylmalate synthase: HN018_14975.
2. alpha-Isopropylmalate => (2R,3S)-3-Isopropylmalate. alpha-Isopropylmalate <=> 2-Isopropylmaleate + H2O (R03968, EC 4.2.1.33). Catalysed by 3-isopropylmalate/(R)-2-methylmalate dehydratase large subunit: leuC (HN018_11500); 3-isopropylmalate/(R)-2-methylmalate dehydratase small subunit: leuD (HN018_11495). Then: (2R,3S)-3-Isopropylmalate <=> 2-Isopropylmaleate + H2O (R04001, EC 4.2.1.33). Catalysed by 3-isopropylmalate/(R)-2-methylmalate dehydratase large subunit: leuC; 3-isopropylmalate/(R)-2-methylmalate dehydratase small subunit: leuD.
3. (2R,3S)-3-Isopropylmalate => 4-Methyl-2-oxopentanoate. (2R,3S)-3-Isopropylmalate + NAD+ <=> (2S)-2-Isopropyl-3-oxosuccinate + NADH + H+ (R04426, EC 1.1.1.85). Catalysed by 3-isopropylmalate dehydrogenase: leuB (HN018_11490), HN018_23205. Then: 4-Methyl-2-oxopentanoate + CO2 <=> (2S)-2-Isopropyl-3-oxosuccinate (R01652). Non-enzymatic.

[Isoleucine biosynthesis, pyruvate => 2-oxobutanoate (module M00535, partly present)]
1. Pyruvate => (R)-2-Methylmalate. Reaction R07399. No gene is listed for this step.
2. (R)-2-Methylmalate => 2-Methylmaleate. (R)-2-Methylmalate <=> 2-Methylmaleate + H2O (R03896, EC 4.2.1.35). Catalysed by 3-isopropylmalate/(R)-2-methylmalate dehydratase large subunit: leuC; 3-isopropylmalate/(R)-2-methylmalate dehydratase small subunit: leuD.
3. 2-Methylmaleate => D-erythro-3-Methylmalate. 2-Methylmaleate + H2O <=> D-erythro-3-Methylmalate (R03898, EC 4.2.1.35). Catalysed by 3-isopropylmalate/(R)-2-methylmalate dehydratase large subunit: leuC; 3-isopropylmalate/(R)-2-methylmalate dehydratase small subunit: leuD.
4. D-erythro-3-Methylmalate => 2-Oxobutanoate. 2-Oxobutanoate + CO2 + NADH + H+ <=> D-erythro-3-Methylmalate + NAD+ (R00994, EC 1.1.1.85). Catalysed by 3-isopropylmalate dehydrogenase: leuB, HN018_23205.

[Further reactions]
  L-Aspartate => 4-Phospho-L-aspartate. ATP + L-Aspartate <=> ADP + 4-Phospho-L-aspartate (R00480, EC 2.7.2.4). Catalysed by aspartate kinase: HN018_06600.
  4-Phospho-L-aspartate => L-Aspartate 4-semialdehyde. L-Aspartate 4-semialdehyde + Orthophosphate + NADP+ <=> 4-Phospho-L-aspartate + NADPH + H+ (R02291, EC 1.2.1.11). Catalysed by aspartate-semialdehyde dehydrogenase: HN018_02625.
  Links 2-Oxoglutarate + L-Phenylalanine and L-Glutamate + Phenylpyruvate. L-Phenylalanine + 2-Oxoglutarate <=> Phenylpyruvate + L-Glutamate (R00694, EC 2.6.1.1). Catalysed by aspartate aminotransferase: HN018_12655, HN018_12660, HN018_27840.
  Links 2-Oxoglutarate + L-Tyrosine and L-Glutamate + 3-(4-Hydroxyphenyl)pyruvate. L-Tyrosine + 2-Oxoglutarate <=> 3-(4-Hydroxyphenyl)pyruvate + L-Glutamate (R00734, EC 2.6.1.1). Catalysed by aspartate aminotransferase: HN018_12655, HN018_12660, HN018_27840.
  2-Oxoglutarate => Succinyl-CoA. 2-Oxoglutarate + CoA + NAD+ <=> Succinyl-CoA + CO2 + NADH + H+ (R08549, EC 1.2.1.105). Catalysed by 2-oxoglutarate dehydrogenase E1 component: HN018_02660; dihydrolipoyl dehydrogenase: HN018_02670, lpdA (HN018_09770); 2-oxoglutarate dehydrogenase E2 component (dihydrolipoamide succinyltransferase): odhB (HN018_02665).
  2-Oxoadipate => Glutaryl-CoA. 2-Oxoadipate + CoA + NAD+ <=> Glutaryl-CoA + CO2 + NADH + H+ (R01933, EC 1.2.1.-). Catalysed by dihydrolipoyl dehydrogenase: HN018_02670, lpdA; 2-oxoglutarate dehydrogenase E2 component (dihydrolipoamide succinyltransferase): odhB.
  Pyruvate => Acetyl-CoA. Pyruvate + CoA + NAD+ <=> Acetyl-CoA + CO2 + NADH + H+ (R00209, EC 1.2.1.104). Catalysed by pyruvate dehydrogenase E1 component subunit alpha: pdhA (HN018_09755); pyruvate dehydrogenase E1 component subunit beta: HN018_09760; dihydrolipoyl dehydrogenase: HN018_02670, lpdA; pyruvate dehydrogenase E2 component (dihydrolipoyllysine-residue acetyltransferase): HN018_09765.
  3-Methyl-2-oxobutanoic acid => 2-Methylpropanoyl-CoA. 3-Methyl-2-oxobutanoic acid + CoA + NAD+ <=> 2-Methylpropanoyl-CoA + CO2 + NADH + H+ (R01210, EC 1.2.1.25). Catalysed by 2-oxoisovalerate dehydrogenase E1 component subunit alpha: HN018_13280; 2-oxoisovalerate dehydrogenase E1 component subunit beta: HN018_13275; dihydrolipoyl dehydrogenase: HN018_02670, lpdA; 2-oxoisovalerate dehydrogenase E2 component (dihydrolipoyl transacylase): HN018_13270.
  2-Oxobutanoate <=> (S)-2-Aminobutanoate. (S)-2-Aminobutanoate + 2-Oxoglutarate <=> 2-Oxobutanoate + L-Glutamate (R10991, EC 2.6.1.42). Catalysed by branched-chain amino acid aminotransferase: HN018_11465.
  (S)-3-Methyl-2-oxopentanoic acid => (S)-2-Methylbutanoyl-CoA. (S)-3-Methyl-2-oxopentanoic acid + CoA + NAD+ <=> (S)-2-Methylbutanoyl-CoA + CO2 + NADH + H+ (R03171, EC 1.2.1.25). Catalysed by 2-oxoisovalerate dehydrogenase E1 component subunit alpha: HN018_13280; 2-oxoisovalerate dehydrogenase E1 component subunit beta: HN018_13275; dihydrolipoyl dehydrogenase: HN018_02670, lpdA; 2-oxoisovalerate dehydrogenase E2 component (dihydrolipoyl transacylase): HN018_13270.
  Oxaloacetate <=> L-Aspartate. L-Aspartate + 2-Oxoglutarate <=> Oxaloacetate + L-Glutamate (R00355, EC 2.6.1.1). Catalysed by aspartate aminotransferase: HN018_12655, HN018_12660, HN018_27840.
  alpha-Isopropylmalate => (2R,3S)-3-Isopropylmalate. (2R,3S)-3-Isopropylmalate <=> alpha-Isopropylmalate (R10170, EC 4.2.1.33). Catalysed by 3-isopropylmalate/(R)-2-methylmalate dehydratase large subunit: leuC; 3-isopropylmalate/(R)-2-methylmalate dehydratase small subunit: leuD.
  (2R,3S)-3-Isopropylmalate => 4-Methyl-2-oxopentanoate. (2R,3S)-3-Isopropylmalate + NAD+ <=> 4-Methyl-2-oxopentanoate + CO2 + NADH + H+ (R10052, EC 1.1.1.85). Catalysed by 3-isopropylmalate dehydrogenase: leuB, HN018_23205.
  4-Methyl-2-oxopentanoate <=> L-Leucine. L-Leucine + 2-Oxoglutarate <=> 4-Methyl-2-oxopentanoate + L-Glutamate (R01090, EC 2.6.1.42). Catalysed by branched-chain amino acid aminotransferase: HN018_11465.
  4-Methyl-2-oxopentanoate => 3-Methylbutanoyl-CoA. 4-Methyl-2-oxopentanoate + CoA + NAD+ <=> 3-Methylbutanoyl-CoA + CO2 + NADH + H+ (R01651, EC 1.2.1.25). Catalysed by 2-oxoisovalerate dehydrogenase E1 component subunit alpha: HN018_13280; 2-oxoisovalerate dehydrogenase E1 component subunit beta: HN018_13275; dihydrolipoyl dehydrogenase: HN018_02670, lpdA; 2-oxoisovalerate dehydrogenase E2 component (dihydrolipoyl transacylase): HN018_13270.
  2-(2'-Methylthio)ethylmalic acid <=> 3-(2'-Methylthio)ethylmalic acid (R08620, EC 4.2.1.170). Catalysed by 3-isopropylmalate/(R)-2-methylmalate dehydratase large subunit: leuC.
  Links 2-Oxo-5-methylthiopentanoic acid and Homomethionine. 2-Oxo-5-methylthiopentanoic acid + L-Amino acid <=> Homomethionine + 2-Oxo acid (R08622, EC 2.6.1.-). Catalysed by branched-chain amino acid aminotransferase: HN018_11465.
  2-(3'-Methylthio)propylmalic acid <=> 3-(3'-Methylthio)propylmalic acid (R08624, EC 4.2.1.170). Catalysed by 3-isopropylmalate/(R)-2-methylmalate dehydratase large subunit: leuC.
  Links 2-Oxo-6-methylthiohexanoic acid and Dihomomethionine. 2-Oxo-6-methylthiohexanoic acid + L-Amino acid <=> Dihomomethionine + 2-Oxo acid (R08626, EC 2.6.1.-). Catalysed by branched-chain amino acid aminotransferase: HN018_11465.
  2-(4'-Methylthio)butylmalic acid <=> 3-(4'-Methylthio)butylmalic acid (R08628, EC 4.2.1.170). Catalysed by 3-isopropylmalate/(R)-2-methylmalate dehydratase large subunit: leuC.
  2-(5'-Methylthio)pentylmalic acid <=> 3-(5'-Methylthio)pentylmalic acid (R08634, EC 4.2.1.170). Catalysed by 3-isopropylmalate/(R)-2-methylmalate dehydratase large subunit: leuC.
  2-(6'-Methylthio)hexylmalic acid <=> 3-(6'-Methylthio)hexylmalic acid (R08641, EC 4.2.1.170). Catalysed by 3-isopropylmalate/(R)-2-methylmalate dehydratase large subunit: leuC.
  2-(7'-Methylthio)heptylmalic acid <=> 3-(7'-Methylthio)heptylmalic acid (R08645, EC 4.2.1.170). Catalysed by 3-isopropylmalate/(R)-2-methylmalate dehydratase large subunit: leuC.

[Modules complete in this genome]
  Valine/isoleucine biosynthesis, pyruvate => valine / 2-oxobutanoate => isoleucine (M00019)
  Ornithine biosynthesis, glutamate => ornithine (M00028)
  Citrate cycle, first carbon oxidation, oxaloacetate => 2-oxoglutarate (M00010)
  Citrate cycle, second carbon oxidation, 2-oxoglutarate => oxaloacetate (M00011)
  Leucine biosynthesis, 2-oxoisovalerate => 2-oxoisocaproate (M00432)
  Pyruvate oxidation, pyruvate => acetyl-CoA (M00307)
